I48 (AGStecher/OMM12-Resource): L-carnitine degradation III
Organism: Bacteroides caecimuris
4 reactions and 3 genes.

- NAD + L-Malate → CO2 + Pyruvate + NADH in the cytosol. (S)-malate:NAD+ oxidoreductase (decarboxylating) (EC 1.1.1.38), encoded by QQR16707_1. KEGG R00214; MetaNetX MNXR101446.
- H+ + Oxaloacetate → CO2 + Pyruvate in the cytosol. oxaloacetate carboxy-lyase (pyruvate-forming) (EC 1.1.1.40), encoded by QQR16823_1 or QQR16829_1 or QQR16707_1. KEGG R00217; MetaNetX MNXR102097.
- H2O + NADP + Acetaldehyde → 2 H+ + NADPH + Acetate in the cytosol. Acetaldehyde:NADP+ oxidoreductase (EC 1.2.1.4), no gene assigned. KEGG R00711; MetaNetX MNXR95750.
- H2O + NADP + 6-Oxohexanoate ⇌ 2 H+ + NADPH + Adipate in the cytosol. 6-Oxohexanoate:NADP oxidoreductase (EC 1.2.1.4), no gene assigned. KEGG R05099; MetaNetX MNXR109317.